One subsystem of metaCycRxns (SysBioChalmers/RAVEN), a genome-scale metabolic model of an organism or community that the file does not name: 3 reactions.

reaction | equation | compartment | EC | gene rule | PMID
rxn07525 | Liquiritigenin + O2 + Red-NADPH-Hemoprotein-Reductases → 6,7,4'-Trihydroxyflavanone + Flavin + H2O | several | - | - | -
6,7,4'-trihydroxyflavanone,NADPH:oxygen oxidoreductase | 6,7,4'-Trihydroxyflavanone + O2 + Red-NADPH-Hemoprotein-Reductases → 2,6,7,4'-Tetrahydroxyisoflavanone + Flavin + H2O | several | - | - | -
rxn07530 | 2,6,7,4'-Tetrahydroxyisoflavanone → 6-Hydroxydaidzein + H2O | several | - | - | -

Subsystem: 6,7,4'-trihydroxyisoflavone biosynthesis